Nitrogen cycle - Shinella sp. XGS7
KEGG pathway shin01310
Organism: Shinella sp. XGS7 (Prokaryotes > Bacteria > Alphaproteobacteria > Shinella)
Genes are placed on KEGG's reference pathway by orthology. The organism may not use every step.
Only part of this genome's gene assignments is listed here.
Class: Pathway map

Assimilatory nitrate reduction, nitrate => ammonia (module M00531, complete in this genome)
(1) Nitrate => Nitrite. Nitrite + Acceptor + H2O <=> Nitrate + Reduced acceptor (R00798, EC 1.7.99.-). Catalysed by nitrate reductase / nitrite oxidoreductase, beta subunit: narH (LHJ69_18010); nitrate reductase gamma subunit: narI (LHJ69_18000).
(2) Nitrite => Ammonia. Ammonia + 3 NAD+ + 2 H2O <=> Nitrite + 3 NADH + 3 H+ (R00787, EC 1.7.1.4). Catalysed by nitrite reductase [NAD(P)H] small subunit: nirD (LHJ69_01060); nitrite reductase [NAD(P)H] large subunit: nirB (LHJ69_01065). Alternatively: Ammonia + 3 NADP+ + 2 H2O <=> Nitrite + 3 NADPH + 3 H+ (R00789, EC 1.7.1.4). Catalysed by nitrite reductase [NAD(P)H] small subunit: nirD; nitrite reductase [NAD(P)H] large subunit: nirB.

Further reactions
  Nitrous oxide => Nitrogen. Nitrogen + 2 Ferricytochrome c + H2O <=> Nitrous oxide + 2 Ferrocytochrome c + 2 H+ (R02804, EC 1.7.2.4). Catalysed by nitrous-oxide reductase: LHJ69_17860.
  Nitrate => Nitrite. Nitrate + Hydroquinone <=> Nitrite + Quinone + H2O (R09497, EC 1.7.5.1). Catalysed by nitrate reductase / nitrite oxidoreductase, beta subunit: narH; nitrate reductase gamma subunit: narI.

Modules complete in this genome
  Assimilatory nitrate reduction, nitrate => ammonia (M00531)
